inosine-5'-phosphate biosynthesis II in an organism or community that the file does not name
Subsystem of MAG9 (Sahak212/metabolic_models), a genome-scale metabolic model of an organism or community that the file does not name. It holds 5 reactions and 2 genes.

- Adenylosuccinate ⇌ AMP + Fumarate in the cytosol. N6-(1,2-dicarboxyethyl)AMP AMP-lyase (fumarate-forming) (EC 4.3.2.2), no gene assigned. KEGG R01083; MetaNetX MNXR95493.
- SAICAR ⇌ H+ + Fumarate + AICAR in the cytosol. 1-(5'-Phosphoribosyl)-5-amino-4-(N-succinocarboxamide)-imidazole AMP-lyase (EC 4.3.2.2), no gene assigned. MetaNetX MNXR95494.
- 10-Formyltetrahydrofolate + AICAR ⇌ Tetrahydrofolate + FAICAR in the cytosol. 10-Formyltetrahydrofolate:5'-phosphoribosyl-5-amino-4-imidazolecarboxamide formyltransferase (EC 2.1.2.3), encoded by contig_201_pilon_pilon_292106_293668. KEGG R04560; MetaNetX MNXR95639.
- H2O + IMP ⇌ FAICAR in the cytosol. IMP 1,2-hydrolase (decyclizing) (EC 3.5.4.10), encoded by contig_201_pilon_pilon_292106_293668. KEGG R01127; MetaNetX MNXR100783.
- ATP + L-Aspartate + 5'-Phosphoribosyl-4-carboxy-5-aminoimidazole → Phosphate + H+ + ADP + SAICAR in the cytosol. 1-(5-Phosphoribosyl)-5-amino-4-carboxyimidazole:L-aspartate ligase (ADP-forming) (EC 6.3.2.6), encoded by contig_422_pilon_pilon_184054_183374. MetaNetX MNXR103158.